Aflatoxin biosynthesis in Geobacillus sp. (strain C56-T3)
Subsystem of Path2Models BMID000000141123, a genome-scale metabolic model of Geobacillus sp. (strain C56-T3). It holds 1 reaction and 6 genes.
The model assigns no subsystems; reactions are grouped by the KEGG pathway of their KEGG reaction, so a group may be only a fragment of its pathway. Arrows are two-way because the pipeline did not curate directions.

- H(+) + malonyl-CoA(5-) + ADP + phosphate ⇌ acetyl-CoA(4-) + ATP + bicarbonate in the intracellular. Acetyl-CoA:carbon-dioxide ligase (ADP-forming) (EC 6.4.1.2), encoded by GC56T3_0751 or GC56T3_0752 or GC56T3_1090 or GC56T3_1091 or GC56T3_1908 or GC56T3_1909. KEGG R00742.